# Metabolic pathways - Lentibacter algarum (part 2 of 7)
KEGG pathway lalg01100
Organism: Lentibacter algarum (Prokaryotes > Bacteria > Alphaproteobacteria > Lentibacter)
Derived from the reference map by orthology, which does not show that the pathway is active here.

De novo purine biosynthesis, PRPP + glutamine => IMP (module M00048, complete in this genome)
6) Aminoimidazole ribotide <=> 5-Carboxyamino-1-(5-phospho-D-ribosyl)imidazole. ATP + Aminoimidazole ribotide + HCO3- <=> ADP + Orthophosphate + 5-Carboxyamino-1-(5-phospho-D-ribosyl)imidazole (R07404, EC 6.3.4.18). Catalysed by 5-(carboxyamino)imidazole ribonucleotide synthase: purK (LentiSH36_00389).
7) 5-Carboxyamino-1-(5-phospho-D-ribosyl)imidazole <=> 1-(5-Phospho-D-ribosyl)-5-amino-4-imidazolecarboxylate (R07405, EC 5.4.99.18). Catalysed by 5-(carboxyamino)imidazole ribonucleotide mutase: purE (LentiSH36_00390).
8) 1-(5-Phospho-D-ribosyl)-5-amino-4-imidazolecarboxylate <=> 1-(5'-Phosphoribosyl)-5-amino-4-(N-succinocarboxamide)-imidazole. ATP + 1-(5-Phospho-D-ribosyl)-5-amino-4-imidazolecarboxylate + L-Aspartate <=> ADP + Orthophosphate + 1-(5'-Phosphoribosyl)-5-amino-4-(N-succinocarboxamide)-imidazole (R04591, EC 6.3.2.6). Catalysed by phosphoribosylaminoimidazole-succinocarboxamide synthase: purC (LentiSH36_01098).
9) 1-(5'-Phosphoribosyl)-5-amino-4-(N-succinocarboxamide)-imidazole <=> 1-(5'-Phosphoribosyl)-5-amino-4-imidazolecarboxamide. 1-(5'-Phosphoribosyl)-5-amino-4-(N-succinocarboxamide)-imidazole <=> Fumarate + 1-(5'-Phosphoribosyl)-5-amino-4-imidazolecarboxamide (R04559, EC 4.3.2.2). Catalysed by adenylosuccinate lyase: purB (LentiSH36_01789).
10) 1-(5'-Phosphoribosyl)-5-amino-4-imidazolecarboxamide <=> 1-(5'-Phosphoribosyl)-5-formamido-4-imidazolecarboxamide. 10-Formyltetrahydrofolate + 1-(5'-Phosphoribosyl)-5-amino-4-imidazolecarboxamide <=> Tetrahydrofolate + 1-(5'-Phosphoribosyl)-5-formamido-4-imidazolecarboxamide (R04560, EC 2.1.2.3). Catalysed by phosphoribosylaminoimidazolecarboxamide formyltransferase / IMP cyclohydrolase: purH (LentiSH36_02659).
11) 1-(5'-Phosphoribosyl)-5-formamido-4-imidazolecarboxamide <=> IMP. IMP + H2O <=> 1-(5'-Phosphoribosyl)-5-formamido-4-imidazolecarboxamide (R01127, EC 3.5.4.10). Catalysed by phosphoribosylaminoimidazolecarboxamide formyltransferase / IMP cyclohydrolase: purH.

Lysine biosynthesis, succinyl-DAP pathway, aspartate => lysine (module M00016, complete in this genome)
1) L-Aspartate <=> 4-Phospho-L-aspartate. ATP + L-Aspartate <=> ADP + 4-Phospho-L-aspartate (R00480, EC 2.7.2.4). Catalysed by aspartate kinase: lysC (LentiSH36_01884).
2) 4-Phospho-L-aspartate <=> L-Aspartate 4-semialdehyde. L-Aspartate 4-semialdehyde + Orthophosphate + NADP+ <=> 4-Phospho-L-aspartate + NADPH + H+ (R02291, EC 1.2.1.11). Catalysed by aspartate-semialdehyde dehydrogenase: asd (LentiSH36_02412).
3) L-Aspartate 4-semialdehyde <=> (2S,4S)-4-Hydroxy-2,3,4,5-tetrahydrodipicolinate. L-Aspartate 4-semialdehyde + Pyruvate <=> (2S,4S)-4-Hydroxy-2,3,4,5-tetrahydrodipicolinate + H2O (R10147, EC 4.3.3.7). Catalysed by 4-hydroxy-tetrahydrodipicolinate synthase: dapA (LentiSH36_02642).
4) (2S,4S)-4-Hydroxy-2,3,4,5-tetrahydrodipicolinate <=> 2,3,4,5-Tetrahydrodipicolinate. 2,3,4,5-Tetrahydrodipicolinate + NAD+ + H2O <=> (2S,4S)-4-Hydroxy-2,3,4,5-tetrahydrodipicolinate + NADH + H+ (R04198, EC 1.17.1.8). Catalysed by 4-hydroxy-tetrahydrodipicolinate reductase: dapB (LentiSH36_02655). Alternatively: 2,3,4,5-Tetrahydrodipicolinate + NADP+ + H2O <=> (2S,4S)-4-Hydroxy-2,3,4,5-tetrahydrodipicolinate + NADPH + H+ (R04199, EC 1.17.1.8). Catalysed by 4-hydroxy-tetrahydrodipicolinate reductase: dapB.
5) 2,3,4,5-Tetrahydrodipicolinate <=> N-Succinyl-2-L-amino-6-oxoheptanedioate. Succinyl-CoA + 2,3,4,5-Tetrahydrodipicolinate + H2O <=> CoA + N-Succinyl-2-L-amino-6-oxoheptanedioate (R04365, EC 2.3.1.117). Catalysed by 2,3,4,5-tetrahydropyridine-2,6-dicarboxylate N-succinyltransferase: dapD (LentiSH36_00036).
6) N-Succinyl-2-L-amino-6-oxoheptanedioate <=> N-Succinyl-LL-2,6-diaminoheptanedioate. N-Succinyl-LL-2,6-diaminoheptanedioate + 2-Oxoglutarate <=> N-Succinyl-2-L-amino-6-oxoheptanedioate + L-Glutamate (R04475, EC 2.6.1.17). Catalysed by acetylornithine/N-succinyldiaminopimelate aminotransferase: argD (LentiSH36_00113).
7) N-Succinyl-LL-2,6-diaminoheptanedioate <=> LL-2,6-Diaminoheptanedioate. N-Succinyl-LL-2,6-diaminoheptanedioate + H2O <=> Succinate + LL-2,6-Diaminoheptanedioate (R02734, EC 3.5.1.18). Catalysed by succinyl-diaminopimelate desuccinylase: dapE (LentiSH36_00191), argE1_1 (LentiSH36_02421).
8) LL-2,6-Diaminoheptanedioate <=> meso-2,6-Diaminoheptanedioate (R02735, EC 5.1.1.7). Catalysed by diaminopimelate epimerase: dapF (LentiSH36_02606).
9) meso-2,6-Diaminoheptanedioate <=> L-Lysine. meso-2,6-Diaminoheptanedioate <=> L-Lysine + CO2 (R00451, EC 4.1.1.20). Catalysed by diaminopimelate decarboxylase: lysA (LentiSH36_00585).

Gluconeogenesis, oxaloacetate => fructose-6P (module M00003, complete in this genome)
1) Oxaloacetate <=> Phosphoenolpyruvate. ATP + Oxaloacetate <=> ADP + Phosphoenolpyruvate + CO2 (R00341, EC 4.1.1.49). Catalysed by phosphoenolpyruvate carboxykinase (ATP): pckA (LentiSH36_01961).
2) Phosphoenolpyruvate <=> 2-Phospho-D-glycerate. 2-Phospho-D-glycerate <=> Phosphoenolpyruvate + H2O (R00658, EC 4.2.1.11). Catalysed by enolase 1/2/3: eno (LentiSH36_01640).
3) 2-Phospho-D-glycerate <=> 3-Phospho-D-glycerate (R01518, EC 5.4.2.12). Catalysed by 2,3-bisphosphoglycerate-independent phosphoglycerate mutase: gpmI (LentiSH36_02304).
4) 3-Phospho-D-glycerate <=> 3-Phospho-D-glyceroyl phosphate. ATP + 3-Phospho-D-glycerate <=> ADP + 3-Phospho-D-glyceroyl phosphate (R01512, EC 2.7.2.3). Catalysed by phosphoglycerate kinase: pgk (LentiSH36_01498).
5) 3-Phospho-D-glyceroyl phosphate <=> D-Glyceraldehyde 3-phosphate. D-Glyceraldehyde 3-phosphate + Orthophosphate + NAD+ <=> 3-Phospho-D-glyceroyl phosphate + NADH + H+ (R01061, EC 1.2.1.12). Catalysed by glyceraldehyde 3-phosphate dehydrogenase (phosphorylating): gapA (LentiSH36_00039), gapB (LentiSH36_01396).
6) D-Glyceraldehyde 3-phosphate <=> Glycerone phosphate (R01015, EC 5.3.1.1). Catalysed by triosephosphate isomerase (TIM): tpiA (LentiSH36_01444).
7) Glycerone phosphate + D-Glyceraldehyde 3-phosphate <=> D-Fructose 1,6-bisphosphate. D-Fructose 1,6-bisphosphate <=> Glycerone phosphate + D-Glyceraldehyde 3-phosphate (R01068, EC 4.1.2.13). Catalysed by fructose-bisphosphate aldolase, class II: LentiSH36_02423.
8) D-Fructose 1,6-bisphosphate <=> D-Fructose 6-phosphate. D-Fructose 1,6-bisphosphate + H2O <=> D-Fructose 6-phosphate + Orthophosphate (R00762, EC 3.1.3.11). Catalysed by fructose-1,6-bisphosphatase I: fbp (LentiSH36_02424).

Shikimate pathway, phosphoenolpyruvate + erythrose-4P => chorismate (module M00022, complete in this genome)
1) Phosphoenolpyruvate + D-Erythrose 4-phosphate <=> 2-Dehydro-3-deoxy-D-arabino-heptonate 7-phosphate. Phosphoenolpyruvate + D-Erythrose 4-phosphate + H2O <=> 2-Dehydro-3-deoxy-D-arabino-heptonate 7-phosphate + Orthophosphate (R01826, EC 2.5.1.54). Catalysed by 3-deoxy-7-phosphoheptulonate synthase: aroH (LentiSH36_01244).
2) 2-Dehydro-3-deoxy-D-arabino-heptonate 7-phosphate <=> 3-Dehydroquinate. 2-Dehydro-3-deoxy-D-arabino-heptonate 7-phosphate <=> 3-Dehydroquinate + Orthophosphate (R03083, EC 4.2.3.4). Catalysed by 3-dehydroquinate synthase: aroB (LentiSH36_01370).
3) 3-Dehydroquinate <=> 3-Dehydroshikimate. 3-Dehydroquinate <=> 3-Dehydroshikimate + H2O (R03084, EC 4.2.1.10). Catalysed by 3-dehydroquinate dehydratase II: aroQ (LentiSH36_02274).
4) 3-Dehydroshikimate <=> Shikimate. Shikimate + NADP+ <=> 3-Dehydroshikimate + NADPH + H+ (R02413, EC 1.1.1.25). Catalysed by shikimate dehydrogenase: aroE (LentiSH36_02781).
5) Shikimate <=> Shikimate 3-phosphate. ATP + Shikimate <=> ADP + Shikimate 3-phosphate (R02412, EC 2.7.1.71). Catalysed by shikimate kinase: aroK (LentiSH36_01369).
6) Shikimate 3-phosphate <=> 5-O-(1-Carboxyvinyl)-3-phosphoshikimate. Phosphoenolpyruvate + Shikimate 3-phosphate <=> Orthophosphate + 5-O-(1-Carboxyvinyl)-3-phosphoshikimate (R03460, EC 2.5.1.19). Catalysed by 3-phosphoshikimate 1-carboxyvinyltransferase: aroA (LentiSH36_00750).
7) 5-O-(1-Carboxyvinyl)-3-phosphoshikimate <=> Chorismate. 5-O-(1-Carboxyvinyl)-3-phosphoshikimate <=> Chorismate + Orthophosphate (R01714, EC 4.2.3.5). Catalysed by chorismate synthase: aroC (LentiSH36_02622).

UDP-MurNAc biosynthesis, Fru-6P => UDP-MurNAc (module M00995, complete in this genome)
1) D-Fructose 6-phosphate <=> D-Glucosamine 6-phosphate. L-Glutamine + D-Fructose 6-phosphate <=> L-Glutamate + D-Glucosamine 6-phosphate (R00768, EC 2.6.1.16). Catalysed by glutamine---fructose-6-phosphate transaminase (isomerizing): glmS (LentiSH36_00960).
2) D-Glucosamine 6-phosphate <=> alpha-D-Glucosamine 1-phosphate. alpha-D-Glucosamine 1-phosphate <=> D-Glucosamine 6-phosphate (R02060, EC 5.4.2.10). Catalysed by phosphoglucosamine mutase: glmM (LentiSH36_00687).
3) alpha-D-Glucosamine 1-phosphate <=> N-Acetyl-alpha-D-glucosamine 1-phosphate. Acetyl-CoA + alpha-D-Glucosamine 1-phosphate <=> CoA + N-Acetyl-alpha-D-glucosamine 1-phosphate (R05332, EC 2.3.1.157). Catalysed by bifunctional UDP-N-acetylglucosamine pyrophosphorylase / glucosamine-1-phosphate N-acetyltransferase: glmU (LentiSH36_00961).
4) N-Acetyl-alpha-D-glucosamine 1-phosphate <=> UDP-N-acetyl-alpha-D-glucosamine. UTP + N-Acetyl-alpha-D-glucosamine 1-phosphate <=> Diphosphate + UDP-N-acetyl-alpha-D-glucosamine (R00416, EC 2.7.7.23). Catalysed by bifunctional UDP-N-acetylglucosamine pyrophosphorylase / glucosamine-1-phosphate N-acetyltransferase: glmU.
5) UDP-N-acetyl-alpha-D-glucosamine <=> UDP-N-acetyl-3-(1-carboxyvinyl)-D-glucosamine. Phosphoenolpyruvate + UDP-N-acetyl-alpha-D-glucosamine <=> UDP-N-acetyl-3-(1-carboxyvinyl)-D-glucosamine + Orthophosphate (R00660, EC 2.5.1.7). Catalysed by UDP-N-acetylglucosamine 1-carboxyvinyltransferase: murA (LentiSH36_02287).
6) UDP-N-acetyl-3-(1-carboxyvinyl)-D-glucosamine <=> UDP-N-acetylmuramate. UDP-N-acetylmuramate + NAD+ <=> UDP-N-acetyl-3-(1-carboxyvinyl)-D-glucosamine + NADH + H+ (R03191, EC 1.3.1.98). Catalysed by UDP-N-acetylmuramate dehydrogenase: murB (LentiSH36_01688). Alternatively: UDP-N-acetylmuramate + NADP+ <=> UDP-N-acetyl-3-(1-carboxyvinyl)-D-glucosamine + NADPH + H+ (R03192, EC 1.3.1.98). Catalysed by UDP-N-acetylmuramate dehydrogenase: murB.

Tryptophan biosynthesis, chorismate => tryptophan (module M00023, complete in this genome)
1) Chorismate <=> Anthranilate. Chorismate + Ammonia <=> Anthranilate + Pyruvate + H2O (R00985, EC 4.1.3.27). Catalysed by anthranilate synthase component I: trpE (LentiSH36_01326); anthranilate synthase component II: trpG (LentiSH36_01329). Alternatively: Chorismate + L-Glutamine <=> Anthranilate + Pyruvate + L-Glutamate (R00986, EC 4.1.3.27). Catalysed by anthranilate synthase component I: trpE; anthranilate synthase component II: trpG.
2) Anthranilate <=> N-(5-Phospho-D-ribosyl)anthranilate. N-(5-Phospho-D-ribosyl)anthranilate + Diphosphate <=> Anthranilate + 5-Phospho-alpha-D-ribose 1-diphosphate (R01073, EC 2.4.2.18). Catalysed by anthranilate phosphoribosyltransferase: trpD (LentiSH36_01330).
3) N-(5-Phospho-D-ribosyl)anthranilate <=> 1-(2-Carboxyphenylamino)-1-deoxy-D-ribulose 5-phosphate (R03509, EC 5.3.1.24). Catalysed by phosphoribosylanthranilate isomerase: trpF (LentiSH36_00756).
4) 1-(2-Carboxyphenylamino)-1-deoxy-D-ribulose 5-phosphate <=> Indoleglycerol phosphate. 1-(2-Carboxyphenylamino)-1-deoxy-D-ribulose 5-phosphate <=> Indoleglycerol phosphate + CO2 + H2O (R03508, EC 4.1.1.48). Catalysed by indole-3-glycerol phosphate synthase: trpC (LentiSH36_01331).
5) Indoleglycerol phosphate <=> L-Tryptophan. L-Serine + Indoleglycerol phosphate <=> L-Tryptophan + D-Glyceraldehyde 3-phosphate + H2O (R02722, EC 4.2.1.20). Catalysed by tryptophan synthase alpha chain: trpA (LentiSH36_00770); tryptophan synthase beta chain: trpB (LentiSH36_00757).

Ornithine biosynthesis, glutamate => ornithine (module M00028, complete in this genome)
1) L-Glutamate <=> N-Acetyl-L-glutamate. Acetyl-CoA + L-Glutamate <=> CoA + N-Acetyl-L-glutamate (R00259, EC 2.3.1.1). Catalysed by glutamate N-acetyltransferase / amino-acid N-acetyltransferase: argJ (LentiSH36_02880).
2) N-Acetyl-L-glutamate <=> N-Acetyl-L-glutamate 5-phosphate. ATP + N-Acetyl-L-glutamate <=> ADP + N-Acetyl-L-glutamate 5-phosphate (R02649, EC 2.7.2.8). Catalysed by acetylglutamate kinase: LentiSH36_02141.
3) N-Acetyl-L-glutamate 5-phosphate <=> N-Acetyl-L-glutamate 5-semialdehyde. N-Acetyl-L-glutamate 5-semialdehyde + Orthophosphate + NADP+ <=> N-Acetyl-L-glutamate 5-phosphate + NADPH + H+ (R03443, EC 1.2.1.38). Catalysed by N-acetyl-gamma-glutamyl-phosphate reductase: argC (LentiSH36_01145).
4) N-Acetyl-L-glutamate 5-semialdehyde <=> N-Acetylornithine. N-Acetylornithine + 2-Oxoglutarate <=> N-Acetyl-L-glutamate 5-semialdehyde + L-Glutamate (R02283, EC 2.6.1.11). Catalysed by acetylornithine/N-succinyldiaminopimelate aminotransferase: argD.
5) N-Acetylornithine <=> L-Ornithine. N-Acetylornithine + H2O <=> Acetate + L-Ornithine (R00669, EC 3.5.1.16). Catalysed by acetylornithine deacetylase: argE2 (LentiSH36_00946), argE1_2 (LentiSH36_02683). Alternatively: N-Acetylornithine + L-Glutamate <=> L-Ornithine + N-Acetyl-L-glutamate (R02282, EC 2.3.1.35). Catalysed by glutamate N-acetyltransferase / amino-acid N-acetyltransferase: argJ.

Adenine ribonucleotide degradation, AMP => Urate (module M00958, complete in this genome)
1) AMP <=> IMP. Reaction R00181. No gene is listed for this step.
2) IMP <=> Inosine. IMP + H2O <=> Inosine + Orthophosphate (R01126, EC 3.1.3.5). Catalysed by 5'/3'-nucleotidase: surE (LentiSH36_01481).
3) From the substrate of step 1: AMP <=> Adenosine. AMP + H2O <=> Adenosine + Orthophosphate (R00183, EC 3.1.3.5). Catalysed by 5'/3'-nucleotidase: surE.
4) Adenosine <=> Inosine. Adenosine + H2O <=> Inosine + Ammonia (R01560, EC 3.5.4.4). Catalysed by purine-nucleoside/S-methyl-5'-thioadenosine phosphorylase / adenosine deaminase: LentiSH36_02259.
5) Inosine <=> Hypoxanthine. Inosine + Orthophosphate <=> Hypoxanthine + alpha-D-Ribose 1-phosphate (R01863, EC 2.4.2.1). Catalysed by purine-nucleoside phosphorylase: deoD (LentiSH36_00621); purine-nucleoside/S-methyl-5'-thioadenosine phosphorylase / adenosine deaminase: LentiSH36_02259.
6) Hypoxanthine <=> Xanthine. Hypoxanthine + NAD+ + H2O <=> Xanthine + NADH + H+ (R01768, EC 1.17.1.4). Catalysed by xanthine dehydrogenase small subunit: xdhA (LentiSH36_00042); xanthine dehydrogenase large subunit: xdhB (LentiSH36_00043).
7) Xanthine <=> Urate. Xanthine + NAD+ + H2O <=> Urate + NADH + H+ (R02103, EC 1.17.1.4). Catalysed by xanthine dehydrogenase small subunit: xdhA; xanthine dehydrogenase large subunit: xdhB.

Guanine ribonucleotide biosynthesis, IMP => GDP,GTP (module M00050, complete in this genome)
1) IMP <=> Xanthosine 5'-phosphate. IMP + NAD+ + H2O <=> Xanthosine 5'-phosphate + NADH + H+ (R01130, EC 1.1.1.205). Catalysed by IMP dehydrogenase: guaB (LentiSH36_01057).
2) Xanthosine 5'-phosphate <=> GMP. ATP + Xanthosine 5'-phosphate + Ammonia <=> AMP + Diphosphate + GMP (R01230, EC 6.3.5.2). Catalysed by GMP synthase (glutamine-hydrolysing): LentiSH36_00061, guaA_1 (LentiSH36_01183), guaA_2 (LentiSH36_02692). Alternatively: ATP + Xanthosine 5'-phosphate + L-Glutamine + H2O <=> AMP + Diphosphate + GMP + L-Glutamate (R01231, EC 6.3.5.2). Catalysed by GMP synthase (glutamine-hydrolysing): LentiSH36_00061, guaA_1, guaA_2.
3) GMP <=> GDP. ATP + GMP <=> ADP + GDP (R00332, EC 2.7.4.8). Catalysed by guanylate kinase: gmk (LentiSH36_01241).
4) GDP <=> GTP. ATP + GDP <=> ADP + GTP (R00330, EC 2.7.4.6). Catalysed by nucleoside-diphosphate kinase: ndk (LentiSH36_01511).

Pyrimidine ribonucleotide biosynthesis, UMP => UDP/UTP,CDP/CTP (module M00052, complete in this genome)
1) UMP <=> UDP. ATP + UMP <=> ADP + UDP (R00158, EC 2.7.4.22). Catalysed by uridylate kinase: pyrH (LentiSH36_01346).
2) UDP <=> UTP. ATP + UDP <=> ADP + UTP (R00156, EC 2.7.4.6). Catalysed by nucleoside-diphosphate kinase: ndk.
3) UTP <=> CTP. ATP + UTP + Ammonia <=> ADP + Orthophosphate + CTP (R00571, EC 6.3.4.2). Catalysed by CTP synthase: pyrG (LentiSH36_01603). Alternatively: ATP + UTP + L-Glutamine + H2O <=> ADP + Orthophosphate + CTP + L-Glutamate (R00573, EC 6.3.4.2). Catalysed by CTP synthase: pyrG.
4) CTP <=> CDP. ATP + CDP <=> ADP + CTP (R00570, EC 2.7.4.6). Catalysed by nucleoside-diphosphate kinase: ndk.

Histidine degradation, histidine => N-formiminoglutamate => glutamate (module M00045, complete in this genome)
1) L-Histidine <=> Urocanate. L-Histidine <=> Urocanate + Ammonia (R01168, EC 4.3.1.3). Catalysed by histidine ammonia-lyase: LentiSH36_00916, LentiSH36_01987.
2) Urocanate <=> 4-Imidazolone-5-propanoate. 4-Imidazolone-5-propanoate <=> Urocanate + H2O (R02914, EC 4.2.1.49). Catalysed by urocanate hydratase: hutU_1 (LentiSH36_01989), hutU_2 (LentiSH36_02273).
3) 4-Imidazolone-5-propanoate <=> N-Formimino-L-glutamate. 4-Imidazolone-5-propanoate + H2O <=> N-Formimino-L-glutamate (R02288, EC 3.5.2.7). Catalysed by imidazolonepropionase: hutI (LentiSH36_01986).
4) N-Formimino-L-glutamate <=> N-Formyl-L-glutamate. N-Formimino-L-glutamate + H2O <=> N-Formyl-L-glutamate + Ammonia (R02286, EC 3.5.3.13). Catalysed by formimidoylglutamate deiminase: LentiSH36_01985.
5) N-Formyl-L-glutamate <=> L-Glutamate. N-Formyl-L-glutamate + H2O <=> Formate + L-Glutamate (R00525, EC 3.5.1.68). Catalysed by N-formylglutamate deformylase: hutG (LentiSH36_01988).

Coenzyme A biosynthesis, pantothenate => CoA (module M00120, complete in this genome)
1) Pantothenate <=> D-4'-Phosphopantothenate. ATP + Pantothenate <=> ADP + D-4'-Phosphopantothenate (R03018, EC 2.7.1.33). Catalysed by type III pantothenate kinase: coaX (LentiSH36_00996).
2) D-4'-Phosphopantothenate <=> (R)-4'-Phosphopantothenoyl-L-cysteine. CTP + D-4'-Phosphopantothenate + L-Cysteine <=> CMP + Diphosphate + (R)-4'-Phosphopantothenoyl-L-cysteine (R04231, EC 6.3.2.5). Catalysed by phosphopantothenoylcysteine decarboxylase / phosphopantothenate---cysteine ligase: coaBC (LentiSH36_00657).
3) (R)-4'-Phosphopantothenoyl-L-cysteine <=> Pantetheine 4'-phosphate. (R)-4'-Phosphopantothenoyl-L-cysteine <=> Pantetheine 4'-phosphate + CO2 (R03269, EC 4.1.1.36). Catalysed by phosphopantothenoylcysteine decarboxylase / phosphopantothenate---cysteine ligase: coaBC.
4) Pantetheine 4'-phosphate <=> Dephospho-CoA. ATP + Pantetheine 4'-phosphate <=> Diphosphate + Dephospho-CoA (R03035, EC 2.7.7.3). Catalysed by pantetheine-phosphate adenylyltransferase: coaA (LentiSH36_01398).
5) Dephospho-CoA <=> CoA. ATP + Dephospho-CoA <=> ADP + CoA (R00130, EC 2.7.1.24). Catalysed by dephospho-CoA kinase: coaE (LentiSH36_02780).

Molybdenum cofactor biosynthesis, GTP => molybdenum cofactor (module M00880, complete in this genome)
1) GTP <=> (8S)-3',8-Cyclo-7,8-dihydroguanosine 5'-triphosphate. GTP + S-Adenosyl-L-methionine + Reduced acceptor <=> (8S)-3',8-Cyclo-7,8-dihydroguanosine 5'-triphosphate + 5'-Deoxyadenosine + L-Methionine + Acceptor (R09394, EC 4.1.99.22). Catalysed by GTP 3',8-cyclase: moaA (LentiSH36_00953).
2) (8S)-3',8-Cyclo-7,8-dihydroguanosine 5'-triphosphate <=> Precursor Z. (8S)-3',8-Cyclo-7,8-dihydroguanosine 5'-triphosphate + H2O <=> Precursor Z + Diphosphate (R11372, EC 4.6.1.17). Catalysed by cyclic pyranopterin monophosphate synthase: moaC (LentiSH36_01332).
3) Precursor Z <=> Molybdopterin. Precursor Z + 2 Thiocarboxy-[sulfur-carrier protein] <=> Molybdopterin + 2 Sulfur-carrier protein (R09395, EC 2.8.1.12). Catalysed by molybdopterin synthase catalytic subunit: moaE (LentiSH36_00415).
4) Molybdopterin <=> Adenylated molybdopterin. ATP + Molybdopterin <=> Diphosphate + Adenylated molybdopterin (R09726, EC 2.7.7.75). Catalysed by molybdopterin adenylyltransferase: moaB (LentiSH36_00429).
5) Adenylated molybdopterin <=> Molybdoenzyme molybdenum cofactor. Adenylated molybdopterin + Molybdate <=> Molybdoenzyme molybdenum cofactor + AMP + H2O (R09735, EC 2.10.1.1). Catalysed by molybdopterin molybdotransferase: moeA1 (LentiSH36_00447), moeA2 (LentiSH36_01333).

Adenine ribonucleotide biosynthesis, IMP => ADP,ATP (module M00049, complete in this genome)
1) IMP <=> N6-(1,2-Dicarboxyethyl)-AMP. GTP + IMP + L-Aspartate <=> GDP + Orthophosphate + N6-(1,2-Dicarboxyethyl)-AMP (R01135, EC 6.3.4.4). Catalysed by adenylosuccinate synthase: purA (LentiSH36_01599).
2) N6-(1,2-Dicarboxyethyl)-AMP <=> AMP. N6-(1,2-Dicarboxyethyl)-AMP <=> Fumarate + AMP (R01083, EC 4.3.2.2). Catalysed by adenylosuccinate lyase: purB.
3) AMP <=> ADP. ATP + AMP <=> 2 ADP (R00127, EC 2.7.4.3). Catalysed by adenylate kinase: adk1 (LentiSH36_00373).
4) ADP <=> ATP. ATP + NDP <=> ADP + Nucleoside triphosphate (R00331, EC 2.7.4.6). Catalysed by nucleoside-diphosphate kinase: ndk.

C1-unit interconversion, prokaryotes (module M00140, complete in this genome)
1) Tetrahydrofolate <=> 5,10-Methylenetetrahydrofolate. 5,10-Methylenetetrahydrofolate + Glycine + H2O <=> Tetrahydrofolate + L-Serine (R00945, EC 2.1.2.1). Catalysed by glycine hydroxymethyltransferase: LentiSH36_01613, glyA (LentiSH36_02210).
2) 5,10-Methylenetetrahydrofolate <=> 5,10-Methenyltetrahydrofolate. 5,10-Methylenetetrahydrofolate + NADP+ <=> 5,10-Methenyltetrahydrofolate + NADPH (R01220, EC 1.5.1.5). Catalysed by methylenetetrahydrofolate dehydrogenase (NADP+) / methenyltetrahydrofolate cyclohydrolase: folD (LentiSH36_00269).
3) 5,10-Methenyltetrahydrofolate <=> 10-Formyltetrahydrofolate. 5,10-Methenyltetrahydrofolate + H2O <=> 10-Formyltetrahydrofolate + H+ (R01655, EC 3.5.4.9). Catalysed by methylenetetrahydrofolate dehydrogenase (NADP+) / methenyltetrahydrofolate cyclohydrolase: folD.
4) 10-Formyltetrahydrofolate <=> Tetrahydrofolate. Tetrahydrofolate + Formate + ATP <=> ADP + Orthophosphate + 10-Formyltetrahydrofolate (R00943, EC 6.3.4.3). Catalysed by formate--tetrahydrofolate ligase: fhs (LentiSH36_00268).

Glycine cleavage system (module M00621, complete in this genome)
1) Glycine + Lipoylprotein <=> [Protein]-S8-aminomethyldihydrolipoyllysine + CO2 (R03425, EC 1.4.4.2). Catalysed by glycine cleavage system P protein (glycine dehydrogenase): gcvP (LentiSH36_01853).
2) [Protein]-S8-aminomethyldihydrolipoyllysine + Tetrahydrofolate <=> Dihydrolipoylprotein + 5,10-Methylenetetrahydrofolate + Ammonia (R04125, EC 2.1.2.10). Catalysed by glycine cleavage system T protein (aminomethyltransferase): gcvT (LentiSH36_01855).
3) Dihydrolipoylprotein <=> Lipoylprotein. Dihydrolipoylprotein + NAD+ <=> Lipoylprotein + NADH + H+ (R03815, EC 1.8.1.4). Catalysed by dihydrolipoyl dehydrogenase: lpd2, lpdA2.
4) From the substrate of step 2: Glycine + Tetrahydrofolate <=> Ammonia + 5,10-Methylenetetrahydrofolate. Glycine + Tetrahydrofolate + NAD+ <=> 5,10-Methylenetetrahydrofolate + Ammonia + CO2 + NADH + H+ (R01221, EC 1.4.1.27). Catalysed by glycine cleavage system P protein (glycine dehydrogenase): gcvP; dihydrolipoyl dehydrogenase: lpd2, lpdA2; glycine cleavage system T protein (aminomethyltransferase): gcvT; glycine cleavage system H protein: gcvH (LentiSH36_01854).

Leucine biosynthesis, 2-oxoisovalerate => 2-oxoisocaproate (module M00432, complete in this genome)
1) 3-Methyl-2-oxobutanoic acid + Acetyl-CoA <=> alpha-Isopropylmalate. alpha-Isopropylmalate + CoA <=> Acetyl-CoA + 3-Methyl-2-oxobutanoic acid + H2O (R01213, EC 2.3.3.13). Catalysed by 2-isopropylmalate synthase: LentiSH36_01490, leuA (LentiSH36_01864).
2) alpha-Isopropylmalate => (2R,3S)-3-Isopropylmalate. alpha-Isopropylmalate <=> 2-Isopropylmaleate + H2O (R03968, EC 4.2.1.33). Catalysed by 3-isopropylmalate/(R)-2-methylmalate dehydratase large subunit: leuC (LentiSH36_02388); 3-isopropylmalate/(R)-2-methylmalate dehydratase small subunit: leuD (LentiSH36_02389). Then: (2R,3S)-3-Isopropylmalate <=> 2-Isopropylmaleate + H2O (R04001, EC 4.2.1.33). Catalysed by 3-isopropylmalate/(R)-2-methylmalate dehydratase large subunit: leuC; 3-isopropylmalate/(R)-2-methylmalate dehydratase small subunit: leuD.
3) (2R,3S)-3-Isopropylmalate <=> 4-Methyl-2-oxopentanoate. (2R,3S)-3-Isopropylmalate + NAD+ <=> (2S)-2-Isopropyl-3-oxosuccinate + NADH + H+ (R04426, EC 1.1.1.85). Catalysed by 3-isopropylmalate dehydrogenase: leuB (LentiSH36_02392). Then: 4-Methyl-2-oxopentanoate + CO2 <=> (2S)-2-Isopropyl-3-oxosuccinate (R01652). Non-enzymatic.

Fatty acid biosynthesis, initiation (module M00082, complete in this genome)
1) Acetyl-CoA <=> Malonyl-CoA. ATP + Acetyl-CoA + HCO3- <=> ADP + Orthophosphate + Malonyl-CoA (R00742, EC 6.4.1.2). Catalysed by acetyl-CoA carboxylase, biotin carboxylase subunit: accC (LentiSH36_01021); acetyl-CoA carboxylase carboxyl transferase subunit alpha: accA (LentiSH36_02536); acetyl-CoA carboxylase carboxyl transferase subunit beta: accD (LentiSH36_02457); acetyl-CoA carboxylase biotin carboxyl carrier protein: LentiSH36_01022.
2) Malonyl-CoA <=> Malonyl-[acyl-carrier protein]. Malonyl-CoA + Acyl-carrier protein <=> CoA + Malonyl-[acyl-carrier protein] (R01626, EC 2.3.1.39). Catalysed by [acyl-carrier-protein] S-malonyltransferase: fabD (LentiSH36_01429).
3) From the substrate of step 1: Acetyl-CoA <=> Acetyl-[acyl-carrier protein]. Reaction R01624. No gene is listed for this step.
4) Acetyl-[acyl-carrier protein] + Malonyl-[acyl-carrier protein] <=> Acetoacetyl-[acp]. Reaction R04355 (fabB, fabF2), as in step 1 of module M00083.
Alternative to steps 3-4: Acetyl-CoA + Malonyl-[acyl-carrier protein] <=> Acetoacetyl-[acp]. Acetyl-CoA + Malonyl-[acyl-carrier protein] <=> Acetoacetyl-[acp] + CoA + CO2 (R10707, EC 2.3.1.180). Catalysed by 3-oxoacyl-[acyl-carrier-protein] synthase III: fabH (LentiSH36_01076).

dTDP-L-Rha biosynthesis, Glc-1P => dTDP-L-Rha (module M00793, complete in this genome)
1) D-Glucose 1-phosphate <=> dTDP-glucose. dTTP + D-Glucose 1-phosphate <=> Diphosphate + dTDP-glucose (R02328, EC 2.7.7.24). Catalysed by glucose-1-phosphate thymidylyltransferase: rfbA (LentiSH36_02773).
2) dTDP-glucose <=> dTDP-4-oxo-6-deoxy-D-glucose. dTDP-glucose <=> dTDP-4-oxo-6-deoxy-D-glucose + H2O (R06513, EC 4.2.1.46). Catalysed by dTDP-glucose 4,6-dehydratase: rffG (LentiSH36_02771).
3) dTDP-4-oxo-6-deoxy-D-glucose <=> dTDP-4-dehydro-beta-L-rhamnose (R06514, EC 5.1.3.13). Catalysed by dTDP-4-dehydrorhamnose 3,5-epimerase: rfbC (LentiSH36_02770).
4) dTDP-4-dehydro-beta-L-rhamnose <=> dTDP-L-rhamnose. dTDP-L-rhamnose + NADP+ <=> dTDP-4-dehydro-beta-L-rhamnose + NADPH + H+ (R02777, EC 1.1.1.133). Catalysed by dTDP-4-dehydrorhamnose reductase: LentiSH36_02772.

Lipoic acid biosynthesis, plants and bacteria, octanoyl-ACP => dihydrolipoyl-E2/H (module M00881, complete in this genome)
1) Octanoyl-[acp] <=> [Lipoyl-carrier protein E2]-N6-octanoyl-L-lysine. Octanoyl-[acp] + Lipoyl-carrier protein E2 <=> [Lipoyl-carrier protein E2]-N6-octanoyl-L-lysine + Acyl-carrier protein (R12427, EC 2.3.1.181). Catalysed by lipoyl(octanoyl) transferase: lipB (LentiSH36_01829).
2) [Lipoyl-carrier protein E2]-N6-octanoyl-L-lysine <=> Enzyme N6-(dihydrolipoyl)lysine. [Lipoyl-carrier protein E2]-N6-octanoyl-L-lysine + [Fe-S] cluster scaffold protein carrying a [4Fe-4S]2+ cluster + 2 S-Adenosyl-L-methionine + 2 Reduced [2Fe-2S] ferredoxin + 8 H+ <=> Enzyme N6-(dihydrolipoyl)lysine + [Fe-S] cluster scaffold protein + 2 Hydrogen sulfide + 4 Fe2+ + 2 L-Methionine + 2 5'-Deoxyadenosine + 2 Oxidized [2Fe-2S] ferredoxin (R12423, EC 2.8.1.8). Catalysed by lipoyl synthase: LentiSH36_01187.
3) From the substrate of step 1: Octanoyl-[acp] <=> [Glycine cleavage system H]-N6-octanoyl-L-lysine. Octanoyl-[acp] + Glycine cleavage system H <=> [Glycine cleavage system H]-N6-octanoyl-L-lysine + Acyl-carrier protein (R12428, EC 2.3.1.181). Catalysed by lipoyl(octanoyl) transferase: lipB.
4) [Glycine cleavage system H]-N6-octanoyl-L-lysine <=> Dihydrolipoylprotein. [Glycine cleavage system H]-N6-octanoyl-L-lysine + [Fe-S] cluster scaffold protein carrying a [4Fe-4S]2+ cluster + 2 S-Adenosyl-L-methionine + 2 Reduced [2Fe-2S] ferredoxin + 8 H+ <=> Dihydrolipoylprotein + [Fe-S] cluster scaffold protein + 2 Hydrogen sulfide + 4 Fe2+ + 2 L-Methionine + 2 5'-Deoxyadenosine + 2 Oxidized [2Fe-2S] ferredoxin (R12424, EC 2.8.1.8). Catalysed by lipoyl synthase: LentiSH36_01187.

Guanine ribonucleotide degradation, GMP => Urate (module M00959, complete in this genome)
1) GMP <=> Guanosine. GMP + H2O <=> Guanosine + Orthophosphate (R01227, EC 3.1.3.5). Catalysed by 5'/3'-nucleotidase: surE.
2) Guanosine <=> Guanine. Guanosine + Orthophosphate <=> Guanine + alpha-D-Ribose 1-phosphate (R02147, EC 2.4.2.1). Catalysed by purine-nucleoside phosphorylase: deoD; purine-nucleoside/S-methyl-5'-thioadenosine phosphorylase / adenosine deaminase: LentiSH36_02259.
3) Guanine <=> Xanthine. Guanine + H2O <=> Xanthine + Ammonia (R01676, EC 3.5.4.3). Catalysed by guanine deaminase: guaD (LentiSH36_00045).
4) Xanthine <=> Urate. Reaction R02103 (xdhA, xdhB), as in step 7 of module M00958.

Dimethylsulfoniopropionate (DMSP) degradation, demethylation pathway, DMSP => methanethiol (module M00990, complete in this genome)
1) S,S-Dimethyl-beta-propiothetin <=> 3-(Methylthio)propanoate. S,S-Dimethyl-beta-propiothetin + Tetrahydrofolate <=> 3-(Methylthio)propanoate + 5-Methyltetrahydrofolate (R10333, EC 2.1.1.269). Catalysed by dimethylsulfoniopropionate demethylase: LentiSH36_01118.
2) 3-(Methylthio)propanoate <=> 3-(Methylthio)propanoyl-CoA. ATP + 3-(Methylthio)propanoate + CoA <=> AMP + Diphosphate + 3-(Methylthio)propanoyl-CoA (R10820, EC 6.2.1.44). Catalysed by 3-(methylthio)propionyl---CoA ligase: LentiSH36_00200, LentiSH36_00538, alkK2 (LentiSH36_02425).
3) 3-(Methylthio)propanoyl-CoA <=> 3-(Methylthio)acryloyl-CoA. 3-(Methylthio)propanoyl-CoA + Acceptor <=> 3-(Methylthio)acryloyl-CoA + Reduced acceptor (R11130, EC 1.3.99.41). Catalysed by 3-(methylsulfanyl)propanoyl-CoA dehydrogenase: LentiSH36_00210, LentiSH36_00436.
4) 3-(Methylthio)acryloyl-CoA <=> Methanethiol + Acetaldehyde. 3-(Methylthio)acryloyl-CoA + 2 H2O <=> Acetaldehyde + Methanethiol + CoA + CO2 (R10936, EC 4.2.1.155). Catalysed by (methylthio)acryloyl-CoA hydratase: LentiSH36_00182.

Serine biosynthesis, glycerate-3P => serine (module M00020, complete in this genome)
1) 3-Phospho-D-glycerate <=> 3-Phosphonooxypyruvate. 3-Phospho-D-glycerate + NAD+ <=> 3-Phosphonooxypyruvate + NADH + H+ (R01513, EC 1.1.1.95). Catalysed by D-3-phosphoglycerate dehydrogenase / 2-oxoglutarate reductase: serA (LentiSH36_00088).
2) 3-Phosphonooxypyruvate <=> O-Phospho-L-serine. O-Phospho-L-serine + 2-Oxoglutarate <=> 3-Phosphonooxypyruvate + L-Glutamate (R04173, EC 2.6.1.52). Catalysed by phosphoserine aminotransferase: serC (LentiSH36_00087).
3) O-Phospho-L-serine <=> L-Serine. O-Phospho-L-serine + H2O <=> L-Serine + Orthophosphate (R00582, EC 3.1.3.3). Catalysed by phosphoserine phosphatase: serB (LentiSH36_00085).

Phenylalanine biosynthesis, chorismate => phenylpyruvate => phenylalanine (module M00024, complete in this genome)
1) Chorismate <=> Prephenate (R01715, EC 5.4.99.5). Catalysed by chorismate mutase: LentiSH36_02356.
2) Prephenate <=> Phenylpyruvate. Prephenate <=> Phenylpyruvate + H2O + CO2 (R01373, EC 4.2.1.51). Catalysed by prephenate dehydratase: LentiSH36_02449.
3) Phenylpyruvate <=> L-Phenylalanine. L-Phenylalanine + 2-Oxoglutarate <=> Phenylpyruvate + L-Glutamate (R00694, EC 2.6.1.1, 2.6.1.57, 2.6.1.9). Catalysed by aspartate aminotransferase: aatA (LentiSH36_00868); histidinol-phosphate aminotransferase: hisC (LentiSH36_00257), LentiSH36_02151; aromatic-amino-acid transaminase: tyrB_1 (LentiSH36_02727), tyrB_2 (LentiSH36_02765).

Tyrosine biosynthesis, chorismate => arogenate => tyrosine (module M00040, complete in this genome)
1) Chorismate <=> Prephenate. Reaction R01715 (LentiSH36_02356), as in step 1 of module M00024.
2) Prephenate <=> L-Arogenate. Oxaloacetate + L-Arogenate <=> L-Aspartate + Prephenate (R01731, EC 2.6.1.57). Catalysed by aromatic-amino-acid transaminase: tyrB_1, tyrB_2.
3) L-Arogenate <=> L-Tyrosine. L-Arogenate + NAD+ <=> L-Tyrosine + CO2 + NADH + H+ (R00732, EC 1.3.1.43). Catalysed by cyclohexadieny/prephenate dehydrogenase: tyrC (LentiSH36_00258).

Proline biosynthesis, glutamate => proline (module M00015, complete in this genome)
1) L-Glutamate <=> L-Glutamyl 5-phosphate. ATP + L-Glutamate <=> ADP + L-Glutamyl 5-phosphate (R00239, EC 2.7.2.11). Catalysed by glutamate 5-kinase: proB (LentiSH36_01300).
2) L-Glutamyl 5-phosphate <=> L-Glutamate 5-semialdehyde. L-Glutamate 5-semialdehyde + Orthophosphate + NADP+ <=> L-Glutamyl 5-phosphate + NADPH + H+ (R03313, EC 1.2.1.41). Catalysed by glutamate-5-semialdehyde dehydrogenase: proA (LentiSH36_01299).
3) L-Glutamate 5-semialdehyde <=> (S)-1-Pyrroline-5-carboxylate. L-Glutamate 5-semialdehyde <=> (S)-1-Pyrroline-5-carboxylate + H2O (R03314). Non-enzymatic.
